Organism: Mus musculus
Category: Metabolic
Propagated by homology from PW038975

Reactions among these elements:
1. Dihydroxyacetone phosphate + NADH => Glycerol 3-phosphate + NAD; catalysed by Glycerol-3-phosphate dehydrogenase [NAD(+)], cytoplasmic (Gpd1)
2. Anteisoheneicosanoyl-CoA + Glycerol 3-phosphate => Coenzyme A + LysoPA(a-21:0/0:0); catalysed by Glycerol-3-phosphate acyltransferase (Gpam)
3. LysoPA(a-21:0/0:0) + Stearoyl-CoA => Coenzyme A + PA(a-21:0/18:0); catalysed by 1-Acyl-sn-glycerol-3-phosphate acyltransferase (Agpat2)
4. PA(a-21:0/18:0) + Water => DG(a-21:0/18:0/0:0) + Phosphate; catalysed by Phosphatidate phosphatase (Lpin1)
5. DG(a-21:0/18:0/0:0) + Tetradecanoyl-CoA  => TG(a-21:0/18:0/14:0) + Coenzyme A; catalysed by Diacylglycerol O-acyltransferase

Proteins:
Glycerol-3-phosphate dehydrogenase [NAD(+)], cytoplasmic (Gpd1, P13707)

Metabolites:
Anteisoheneicosanoyl-CoA; Coenzyme A; DG(a-21:0/18:0/0:0); Dihydroxyacetone phosphate; Glycerol 3-phosphate; Hydrogen Ion; LysoPA(a-21:0/0:0); NAD; NADH; PA(a-21:0/18:0); Phosphate; Stearoyl-CoA; Tetradecanoyl-CoA ; TG(a-21:0/18:0/14:0); Water

Description:
A triglyceride (TG, triacylglycerol, TAG, or triacylglyceride) is an ester derived from glycerol and three fatty acids. Triglycerides are the main constituents of body fat in humans and other animals, as well as vegetable fat. They are also present in the blood to enable the bidirectional transference of adipose fat and blood glucose from the liver, and are a major component of human skin oils. (Wikipedia) De novo biosynthesis of triglycerides is also known as the phosphatidic acid pathway, and it is mainly associated with the liver and adipose tissue. All membrane-localized enzymes are coloured dark green in the image. First, dihydroxyacetone phosphate (or glycerone phosphate) from glycolysis is used by the cytosolic enzyme glycerol-3-phosphate dehydrogenase [NAD(+)] to synthesize sn-glycerol 3-phosphate. Second, the mitochondrial outer membrane enzyme glycerol-3-phosphate acyltransferase esterifies an acyl-group to the sn-1 position of sn-glycerol 3-phosphate to form 1-acyl-sn-glycerol 3-phosphate (lysophosphatidic acid or LPA). The next three steps are localized to the endoplasmic reticulum membrane. The enzyme 1-acyl-sn-glycerol-3-phosphate acyltransferase converts LPA into phosphatidic acid (1,2-diacyl-sn-glycerol 3-phosphate) by esterifying an acyl-group to the sn-2 position of the glycerol backbone. Next, magnesium-dependent phosphatidate phosphatase catalyzes the conversion of phosphatidic acid into diacylglycerol. Last, the enzyme diacylglycerol O-acyltransferase synthesizes triacylglycerol from diacylglycerol and a fatty acyl-CoA.

Pathway: De Novo Triacylglycerol Biosynthesis TG(a-21:0/18:0/14:0) (PW147905)